Clostridium_innocuum_HFG2 (aitorres2/Analysis-of-Metabolic-Interactions-in-a-Synthetic-Consortium-Including-Butyrogenic-Gut-Microbes): retinol biosynthesis
Organism: [Clostridium] innocuum
7 reactions and 1 gene.

reaction | equation | compartment | EC | gene rule | PMID
rxn01702_c0: Retinyl-palmitate palmitohydrolase | H2O + Retinol palmitate <=> H+ + Retinol + Palmitate | cytosol | 3.1.1.1 | contig_21_25932_24955 | -
rxn04559_c0: cocaine benzoylhydrolase | H2O + Cocaine <=> H+ + Benzoate + Methyl ecgonine | cytosol | 3.1.1.1 | contig_21_25932_24955 | -
rxn11828_c0: Lidocaine amidohydrolase | H2O + Lidocaine <=> H+ + 2,6-DMA + N,N-Diethylglycine | cytosol | 3.1.1.1 | contig_21_25932_24955 | -
rxn12033_c0: Monoethylglycinexylidide amidohydrolase | H2O + Monoethylglycinexylidide <=> H+ + 2,6-DMA + N-Ethylglycine | cytosol | 3.1.1.1 | contig_21_25932_24955 | -
rxn12023_c0: capecitabine hydrolase | H2O + Capecitabine => CO2 + 5'-Deoxy-5-fluorocytidine + 1-Pentanol | cytosol | 3.1.1.1 | contig_21_25932_24955 | -
rxn12028_c0: rxn12028 | H2O + Irinotecan <=> H+ + SN-38 + 1,4'-Bipiperidine-1'-carboxylic acid | cytosol | 3.1.1.1 | contig_21_25932_24955 | -
rxn12030_c0: rxn12030 | H2O + NPC <=> H+ + SN-38 + 4-Amino-1-piperidinecarboxylic acid | cytosol | 3.1.1.1 | contig_21_25932_24955 | -